biotin biosynthesis I in Blautia sp. An249
Subsystem of 1965603.0 (lanl/friendlyNets), a genome-scale metabolic model of Blautia sp. An249. It holds 10 reactions and 5 genes.
The model file names no subsystems; reactions are grouped by the subsystem or pathway that their identifiers have in BiGG, VMH, KEGG or MetaCyc, so a group may be only a fragment of its pathway.

1. biotin synthase (rxn17731_c0), EC 2.8.1.6
   2 S-Adenosyl-L-methionine + L-Cysteine + Dethiobiotin → L-Alanine + 2 L-Methionine + BIOT + 2 5'-Deoxyadenosine  (cytosol)
   Genes: WP_087224688.1

2. rxn41452_c0, EC 2.1.1.197
   S-Adenosyl-L-methionine + Malonyl-acyl-carrierprotein- → S-Adenosyl-homocysteine + Malonyl-acp-methyl-ester  (cytosol)

3. 3-oxo-glutaryl-[acp] methyl ester synthase (rxn47768_c0)
   Malonyl-acp-methyl-ester + Malonyl-acyl-carrierprotein- ⇌ CO2 + ACP + 3-Ketoglutaryl-ACP-methyl-ester  (cytosol)
   Genes: WP_087218633.1

4. 3-oxo-glutaryl-[acp] methyl ester reductase (rxn21857_c0), EC 1.1.1.100
   3-Ketoglutaryl-ACP-methyl-ester + NADPH + H+ ⇌ 3-Hydroxyglutaryl-ACP-methyl-ester + NADP  (cytosol)
   Genes: WP_087218630.1

5. RXN-11477 (rxn21858_c0), EC 4.2.1.59
   3-Hydroxyglutaryl-ACP-methyl-ester → Enoylglutaryl-ACP-methyl-esters + H2O  (cytosol)
   Genes: WP_087218639.1

6. RXN-11478 (rxn21859_c0), EC 1.3.1.10
   NADPH + H+ + Enoylglutaryl-ACP-methyl-esters → Glutaryl-ACP-methyl-esters + NADP  (cytosol)

7. RXN-11479 (rxn21860_c0), EC 2.3.1.41
   Malonyl-acyl-carrierprotein- + Glutaryl-ACP-methyl-esters → CO2 + ACP + 3-Ketopimeloyl-ACP-methyl-esters  (cytosol)

8. 3-oxo-pimeloyl-[acp] methyl ester reductase (rxn21861_c0), EC 1.1.1.100
   3-Ketopimeloyl-ACP-methyl-esters + NADPH + H+ ⇌ NADP + 3-hydroxypimeloyl-ACP-methyl-esters  (cytosol)
   Genes: WP_087220915.1 or WP_087218630.1

9. RXN-11481 (rxn21862_c0), EC 4.2.1.59
   3-hydroxypimeloyl-ACP-methyl-esters → Enoylpimeloyl-ACP-methyl-esters + H2O  (cytosol)
   Genes: WP_087218639.1

10. RXN-11482 (rxn21863_c0), EC 1.3.1.10
   NADPH + H+ + Enoylpimeloyl-ACP-methyl-esters → NADP + O-[S-(6-methoxycarbonylhexanoyl)pantetheine-4'-phosphoryl]-L-serine(1-) residue  (cytosol)

Genes: WP_087218630.1, WP_087218639.1, WP_087218633.1, WP_087220915.1, WP_087224688.1